Pathway: Microbial metabolism in diverse environments - Palleronia sp. LCG004 (part 1 of 2)
KEGG pathway plcg01120
Organism: Palleronia sp. LCG004 (Prokaryotes > Bacteria > Alphaproteobacteria > Palleronia)
Derived from the reference map by orthology, which does not show that the pathway is active here.
Class: Pathway map

[Pentose phosphate pathway, non-oxidative phase, fructose-6P => ribose-5P (module M00007, complete in this genome)]
1. D-Fructose 6-phosphate + D-Glyceraldehyde 3-phosphate <=> D-Erythrose 4-phosphate + D-Xylulose 5-phosphate (R01067, EC 2.2.1.1). Catalysed by transketolase: RVY76_00360, RVY76_00365, RVY76_02190, RVY76_02195, tkt (RVY76_05105).
2. D-Erythrose 4-phosphate + D-Fructose 6-phosphate <=> Sedoheptulose 7-phosphate + D-Glyceraldehyde 3-phosphate. Sedoheptulose 7-phosphate + D-Glyceraldehyde 3-phosphate <=> D-Erythrose 4-phosphate + D-Fructose 6-phosphate (R08575, EC 2.2.1.2). Catalysed by transaldolase: tal (RVY76_00655), RVY76_01060.
3. Sedoheptulose 7-phosphate + D-Glyceraldehyde 3-phosphate <=> D-Ribose 5-phosphate + D-Xylulose 5-phosphate (R01641, EC 2.2.1.1). Catalysed by transketolase: RVY76_00360, RVY76_00365, RVY76_02190, RVY76_02195, tkt.
4. D-Xylulose 5-phosphate <=> D-Ribulose 5-phosphate. D-Ribulose 5-phosphate <=> D-Xylulose 5-phosphate (R01529, EC 5.1.3.1). Catalysed by ribulose-phosphate 3-epimerase: rpe (RVY76_06390).
5. D-Ribulose 5-phosphate <=> D-Ribose 5-phosphate. D-Ribose 5-phosphate <=> D-Ribulose 5-phosphate (R01056, EC 5.3.1.6). Catalysed by ribose 5-phosphate isomerase A: rpiA (RVY76_11485).

[Entner-Doudoroff pathway, glucose-6P => glyceraldehyde-3P + pyruvate (module M00008, complete in this genome)]
1. beta-D-Glucose 6-phosphate <=> D-Glucono-1,5-lactone 6-phosphate. beta-D-Glucose 6-phosphate + NADP+ <=> D-Glucono-1,5-lactone 6-phosphate + NADPH + H+ (R02736, EC 1.1.1.363, 1.1.1.49). Catalysed by glucose-6-phosphate 1-dehydrogenase: zwf (RVY76_05090), zwf (RVY76_17005).
2. D-Glucono-1,5-lactone 6-phosphate <=> 6-Phospho-D-gluconate. D-Glucono-1,5-lactone 6-phosphate + H2O <=> 6-Phospho-D-gluconate (R02035, EC 3.1.1.31). Catalysed by 6-phosphogluconolactonase: pgl (RVY76_05095).
3. 6-Phospho-D-gluconate <=> 2-Dehydro-3-deoxy-6-phospho-D-gluconate. 6-Phospho-D-gluconate <=> 2-Dehydro-3-deoxy-6-phospho-D-gluconate + H2O (R02036, EC 4.2.1.12). Catalysed by phosphogluconate dehydratase: edd (RVY76_08930).
4. 2-Dehydro-3-deoxy-6-phospho-D-gluconate <=> D-Glyceraldehyde 3-phosphate + Pyruvate (R05605, EC 4.1.2.14). Catalysed by 2-dehydro-3-deoxyphosphogluconate aldolase / (4S)-4-hydroxy-2-oxoglutarate aldolase: eda (RVY76_08935).

[Reductive pentose phosphate cycle (Calvin cycle) (module M00165, partly present)]
1. CO2 + D-Ribulose 1,5-bisphosphate <=> 3-Phospho-D-glycerate. Reaction R00024. No gene is listed for this step.
2. 3-Phospho-D-glycerate <=> 3-Phospho-D-glyceroyl phosphate. ATP + 3-Phospho-D-glycerate <=> ADP + 3-Phospho-D-glyceroyl phosphate (R01512, EC 2.7.2.3). Catalysed by phosphoglycerate kinase: RVY76_07930.
3. 3-Phospho-D-glyceroyl phosphate <=> D-Glyceraldehyde 3-phosphate. D-Glyceraldehyde 3-phosphate + Orthophosphate + NAD+ <=> 3-Phospho-D-glyceroyl phosphate + NADH + H+ (R01061, EC 1.2.1.12). Catalysed by glyceraldehyde 3-phosphate dehydrogenase (phosphorylating): gap (RVY76_07125).
4. D-Glyceraldehyde 3-phosphate <=> Glycerone phosphate (R01015, EC 5.3.1.1). Catalysed by triosephosphate isomerase (TIM): tpiA (RVY76_08875).
5. D-Glyceraldehyde 3-phosphate + Glycerone phosphate <=> D-Fructose 1,6-bisphosphate. D-Fructose 1,6-bisphosphate <=> Glycerone phosphate + D-Glyceraldehyde 3-phosphate (R01068, EC 4.1.2.13). Catalysed by fructose-bisphosphate aldolase, class I: RVY76_09325, RVY76_16580.
6. D-Fructose 1,6-bisphosphate <=> D-Fructose 6-phosphate. D-Fructose 1,6-bisphosphate + H2O <=> D-Fructose 6-phosphate + Orthophosphate (R00762, EC 3.1.3.11). Catalysed by fructose-1,6-bisphosphatase II / sedoheptulose-1,7-bisphosphatase: glpX (RVY76_04475).
7. D-Fructose 6-phosphate + D-Glyceraldehyde 3-phosphate <=> D-Erythrose 4-phosphate + D-Xylulose 5-phosphate. Reaction R01067 (RVY76_00360, RVY76_00365, RVY76_02190, RVY76_02195, tkt), as in step 1 of module M00007.
8. D-Erythrose 4-phosphate + Glycerone phosphate <=> Sedoheptulose 1,7-bisphosphate. Sedoheptulose 1,7-bisphosphate <=> Glycerone phosphate + D-Erythrose 4-phosphate (R01829, EC 4.1.2.13). Catalysed by fructose-bisphosphate aldolase, class I: RVY76_09325, RVY76_16580.
9. From the product of step 7: D-Erythrose 4-phosphate + D-Fructose 6-phosphate <=> Sedoheptulose 7-phosphate + D-Glyceraldehyde 3-phosphate. Reaction R08575 (tal, RVY76_01060), as in step 2 of module M00007.
10. From the product of step 8: Sedoheptulose 1,7-bisphosphate <=> Sedoheptulose 7-phosphate. Sedoheptulose 1,7-bisphosphate + H2O <=> Sedoheptulose 7-phosphate + Orthophosphate (R01845, EC 3.1.3.11, 3.1.3.37). Catalysed by fructose-1,6-bisphosphatase II / sedoheptulose-1,7-bisphosphatase: glpX.
11. Sedoheptulose 7-phosphate + D-Glyceraldehyde 3-phosphate <=> D-Ribose 5-phosphate + D-Xylulose 5-phosphate. Reaction R01641 (RVY76_00360, RVY76_00365, RVY76_02190, RVY76_02195, tkt), as in step 3 of module M00007.
12. D-Ribose 5-phosphate <=> D-Ribulose 5-phosphate. Reaction R01056 (rpiA), as in step 5 of module M00007.
13. From the product of step 11: D-Xylulose 5-phosphate <=> D-Ribulose 5-phosphate. Reaction R01529 (rpe), as in step 4 of module M00007.
14. D-Ribulose 5-phosphate <=> D-Ribulose 1,5-bisphosphate. Reaction R01523. No gene is listed for this step.

[Pentose phosphate pathway (Pentose phosphate cycle) (module M00004, partly present)]
1. beta-D-Glucose 6-phosphate <=> D-Glucono-1,5-lactone 6-phosphate. Reaction R02736 (zwf), as in step 1 of module M00008. Alternatively: beta-D-Glucose 6-phosphate + NAD+ <=> D-Glucono-1,5-lactone 6-phosphate + NADH + H+ (R10907, EC 1.1.1.363). Catalysed by glucose-6-phosphate 1-dehydrogenase: zwf.
2. D-Glucono-1,5-lactone 6-phosphate <=> 6-Phospho-D-gluconate. Reaction R02035 (pgl), as in step 2 of module M00008.
3. 6-Phospho-D-gluconate <=> D-Ribulose 5-phosphate. Reaction R01528 or R10221. No gene is listed for this step.
4. D-Ribulose 5-phosphate <=> D-Xylulose 5-phosphate. Reaction R01529 (rpe), as in step 4 of module M00007.
5. From the product of step 3: D-Ribulose 5-phosphate <=> D-Ribose 5-phosphate. Reaction R01056 (rpiA), as in step 5 of module M00007.
6. D-Ribose 5-phosphate + D-Xylulose 5-phosphate <=> Sedoheptulose 7-phosphate + D-Glyceraldehyde 3-phosphate. Reaction R01641 (RVY76_00360, RVY76_00365, RVY76_02190, RVY76_02195, tkt), as in step 3 of module M00007.
7. Sedoheptulose 7-phosphate + D-Glyceraldehyde 3-phosphate <=> D-Erythrose 4-phosphate + D-Fructose 6-phosphate. Reaction R08575 (tal, RVY76_01060), as in step 2 of module M00007.
8. D-Erythrose 4-phosphate + D-Xylulose 5-phosphate <=> D-Fructose 6-phosphate + D-Glyceraldehyde 3-phosphate. Reaction R01067 (RVY76_00360, RVY76_00365, RVY76_02190, RVY76_02195, tkt), as in step 1 of module M00007.
9. D-Fructose 6-phosphate <=> alpha-D-Glucose 6-phosphate. alpha-D-Glucose 6-phosphate <=> D-Fructose 6-phosphate (R13199, EC 5.3.1.9). Catalysed by glucose-6-phosphate isomerase: pgi (RVY76_05100).
10. alpha-D-Glucose 6-phosphate <=> beta-D-Glucose 6-phosphate (R02739, EC 5.3.1.9). Catalysed by glucose-6-phosphate isomerase: pgi.

[Ethylmalonyl pathway (module M00373, partly present)]
1. Acetyl-CoA <=> Acetoacetyl-CoA. 2 Acetyl-CoA <=> CoA + Acetoacetyl-CoA (R00238, EC 2.3.1.9). Catalysed by acetyl-CoA C-acetyltransferase: RVY76_00815, RVY76_02060, RVY76_13070.
2. Acetoacetyl-CoA <=> (R)-3-Hydroxybutanoyl-CoA. (R)-3-Hydroxybutanoyl-CoA + NADP+ <=> Acetoacetyl-CoA + NADPH + H+ (R01977, EC 1.1.1.36). Catalysed by acetoacetyl-CoA reductase: phbB (RVY76_00825).
3. (R)-3-Hydroxybutanoyl-CoA <=> Crotonoyl-CoA. Reaction R03027. No gene is listed for this step.
4. Crotonoyl-CoA <=> (2S)-Ethylmalonyl-CoA. (2S)-Ethylmalonyl-CoA + NADP+ <=> Crotonoyl-CoA + CO2 + NADPH + H+ (R09291, EC 1.3.1.85). Catalysed by crotonyl-CoA carboxylase/reductase: ccrA (RVY76_03735).
5. (2S)-Ethylmalonyl-CoA <=> (2R)-Ethylmalonyl-CoA (R09979, EC 5.1.99.1). Catalysed by methylmalonyl-CoA/ethylmalonyl-CoA epimerase: mce (RVY76_06475).
6. (2R)-Ethylmalonyl-CoA <=> (2S)-Methylsuccinyl-CoA. Reaction R09292. No gene is listed for this step.
7. (2S)-Methylsuccinyl-CoA <=> 2-Methylfumaryl-CoA. Reaction R09293. No gene is listed for this step.
8. 2-Methylfumaryl-CoA <=> L-erythro-3-Methylmalyl-CoA. Reaction R05076. No gene is listed for this step.
9. L-erythro-3-Methylmalyl-CoA <=> Propanoyl-CoA + Glyoxylate. Reaction R00934. No gene is listed for this step.
10. Glyoxylate <=> L-Malyl-CoA. Reaction R00473. No gene is listed for this step.
11. L-Malyl-CoA <=> (S)-Malate. L-Malyl-CoA + H2O <=> (S)-Malate + CoA (R10612, EC 3.1.2.30). Catalysed by (3S)-malyl-CoA thioesterase: RVY76_03675.
12. From the product of step 9: Propanoyl-CoA <=> (S)-Methylmalonyl-CoA. ATP + Propanoyl-CoA + HCO3- <=> ADP + Orthophosphate + (S)-Methylmalonyl-CoA (R01859, EC 6.4.1.3). Catalysed by propionyl-CoA carboxylase alpha subunit: RVY76_09865; propionyl-CoA carboxylase beta subunit: RVY76_09895.
13. (S)-Methylmalonyl-CoA <=> (R)-Methylmalonyl-CoA. (R)-Methylmalonyl-CoA <=> (S)-Methylmalonyl-CoA (R02765, EC 5.1.99.1). Catalysed by methylmalonyl-CoA/ethylmalonyl-CoA epimerase: mce.
14. (R)-Methylmalonyl-CoA <=> Succinyl-CoA (R00833, EC 5.4.99.2). Catalysed by methylmalonyl-CoA mutase: scpA (RVY76_09855).

[Reductive citrate cycle (Arnon-Buchanan cycle) (module M00173, partly present)]
1. Acetyl-CoA <=> Pyruvate. Reaction R01196 or R10866. No gene is listed for this step.
2. Pyruvate <=> Phosphoenolpyruvate. Reaction R00199 or R00206. No gene is listed for this step.
3. Phosphoenolpyruvate <=> Oxaloacetate. Reaction R00345. No gene is listed for this step.
* Alternative to steps 2-3: Pyruvate <=> Oxaloacetate. ATP + Pyruvate + HCO3- <=> ADP + Orthophosphate + Oxaloacetate (R00344, EC 6.4.1.1). Catalysed by pyruvate carboxylase: RVY76_09775.
4. Oxaloacetate <=> (S)-Malate. (S)-Malate + NAD+ <=> Oxaloacetate + NADH + H+ (R00342, EC 1.1.1.37). Catalysed by malate dehydrogenase: mdh (RVY76_03655).
5. (S)-Malate <=> Fumarate. (S)-Malate <=> Fumarate + H2O (R01082, EC 4.2.1.2). Catalysed by fumarate hydratase, class I: RVY76_16345; fumarate hydratase, class II: fumC (RVY76_08455).
6. Fumarate <=> Succinate. Quinone + Succinate <=> Hydroquinone + Fumarate (R02164, EC 1.3.5.1). Catalysed by succinate dehydrogenase flavoprotein subunit: sdhA (RVY76_03700); succinate dehydrogenase iron-sulfur subunit: RVY76_03715; succinate dehydrogenase cytochrome b subunit: sdhC (RVY76_03690); succinate dehydrogenase membrane anchor subunit: sdhD (RVY76_03695).
7. Succinate <=> Succinyl-CoA. ATP + Succinate + CoA <=> ADP + Orthophosphate + Succinyl-CoA (R00405, EC 6.2.1.5). Catalysed by succinyl-CoA synthetase alpha subunit: sucD (RVY76_03635); succinyl-CoA synthetase beta subunit: sucC (RVY76_03645).
8. Succinyl-CoA <=> 2-Oxoglutarate. Reaction R01197. No gene is listed for this step.
9. 2-Oxoglutarate <=> Isocitrate. Isocitrate + NADP+ <=> 2-Oxoglutarate + CO2 + NADPH + H+ (R00267, EC 1.1.1.42). Catalysed by isocitrate dehydrogenase: RVY76_04395.
10. Isocitrate <=> cis-Aconitate. Isocitrate <=> cis-Aconitate + H2O (R01900, EC 4.2.1.3). Catalysed by aconitate hydratase A / 2-methylisocitrate dehydratase: acnA (RVY76_07160).
11. cis-Aconitate <=> Citrate. Citrate <=> cis-Aconitate + H2O (R01325, EC 4.2.1.3). Catalysed by aconitate hydratase A / 2-methylisocitrate dehydratase: acnA.
12. Citrate <=> (3S)-Citryl-CoA. Reaction R01322. No gene is listed for this step.
13. (3S)-Citryl-CoA <=> Oxaloacetate + Acetyl-CoA. Reaction R00354. No gene is listed for this step.

[Formaldehyde assimilation, serine pathway (module M00346, partly present)]
1. Glycine <=> L-Serine. 5,10-Methylenetetrahydrofolate + Glycine + H2O <=> Tetrahydrofolate + L-Serine (R00945, EC 2.1.2.1). Catalysed by glycine hydroxymethyltransferase: glyA (RVY76_03965).
2. L-Serine <=> Hydroxypyruvate. L-Serine + Glyoxylate <=> Hydroxypyruvate + Glycine (R00588, EC 2.6.1.45). Catalysed by alanine-glyoxylate transaminase / serine-glyoxylate transaminase / serine-pyruvate transaminase: RVY76_08760.
3. Hydroxypyruvate <=> D-Glycerate. D-Glycerate + NAD+ <=> Hydroxypyruvate + NADH + H+ (R01388, EC 1.1.1.26, 1.1.1.81). Catalysed by glyoxylate reductase: RVY76_01330; glyoxylate/hydroxypyruvate reductase: RVY76_00205, RVY76_16440.
4. D-Glycerate <=> 2-Phospho-D-glycerate. D-Glycerate + ATP <=> 2-Phospho-D-glycerate + ADP (R08572, EC 2.7.1.165). Catalysed by glycerate 2-kinase: RVY76_01235.
5. 2-Phospho-D-glycerate <=> Phosphoenolpyruvate. 2-Phospho-D-glycerate <=> Phosphoenolpyruvate + H2O (R00658, EC 4.2.1.11). Catalysed by enolase 1/2/3: eno (RVY76_09220).
6. Phosphoenolpyruvate <=> Oxaloacetate. Reaction R00345. No gene is listed for this step.
7. Oxaloacetate <=> (S)-Malate. Reaction R00342 (mdh), as in step 4 of module M00173.
8. (S)-Malate <=> L-Malyl-CoA. Reaction R01256. No gene is listed for this step.
9. L-Malyl-CoA <=> Glyoxylate. Reaction R00473. No gene is listed for this step.
10. Glyoxylate <=> Glycine. Reaction R00588 (RVY76_08760), as in step 2 of module M00346.

[Galacturonate degradation, bacteria, galacturonate => pyruvate + glyceraldehyde-3P (module M00631, partly present)]
1. D-Galacturonate <=> D-Tagaturonate (R01983, EC 5.3.1.12). Catalysed by glucuronate isomerase: uxaC (RVY76_07110).
2. D-Tagaturonate <=> D-Altronate. Reaction R02555. No gene is listed for this step.
3. D-Altronate <=> 2-Dehydro-3-deoxy-D-gluconate. Reaction R01540. No gene is listed for this step.
4. 2-Dehydro-3-deoxy-D-gluconate <=> 2-Dehydro-3-deoxy-6-phospho-D-gluconate. ATP + 2-Dehydro-3-deoxy-D-gluconate <=> ADP + 2-Dehydro-3-deoxy-6-phospho-D-gluconate (R01541, EC 2.7.1.45). Catalysed by 2-dehydro-3-deoxygluconokinase: RVY76_10005.
5. 2-Dehydro-3-deoxy-6-phospho-D-gluconate <=> Pyruvate + D-Glyceraldehyde 3-phosphate. Reaction R05605 (eda), as in step 4 of module M00008.

[Ectoine degradation, ectoine => aspartate (module M00919, partly present)]
1. Ectoine <=> N(alpha)-Acetyl-L-2,4-diaminobutyrate. Ectoine + H2O <=> N(alpha)-Acetyl-L-2,4-diaminobutyrate (R09800, EC 3.5.4.44). Catalysed by ectoine hydrolase: RVY76_12160.
2. N(alpha)-Acetyl-L-2,4-diaminobutyrate <=> L-2,4-Diaminobutanoate. N(alpha)-Acetyl-L-2,4-diaminobutyrate + H2O <=> L-2,4-Diaminobutanoate + Acetate (R09801, EC 3.5.1.125). Catalysed by N2-acetyl-L-2,4-diaminobutanoate deacetylase: RVY76_17955.
3. L-2,4-Diaminobutanoate <=> L-Aspartate 4-semialdehyde. L-Glutamate + L-Aspartate 4-semialdehyde <=> 2-Oxoglutarate + L-2,4-Diaminobutanoate (R06977, EC 2.6.1.76). Catalysed by L-2,4-diaminobutyrate transaminase: RVY76_12155.
4. L-Aspartate 4-semialdehyde <=> L-Aspartate. Reaction R09805. No gene is listed for this step.

[Dimethylsulfoniopropionate (DMSP) degradation, demethylation pathway, DMSP => methanethiol (module M00990, partly present)]
1. S,S-Dimethyl-beta-propiothetin <=> 3-(Methylthio)propanoate. Reaction R10333. No gene is listed for this step.
2. 3-(Methylthio)propanoate <=> 3-(Methylthio)propanoyl-CoA. Reaction R10820. No gene is listed for this step.
3. 3-(Methylthio)propanoyl-CoA <=> 3-(Methylthio)acryloyl-CoA. 3-(Methylthio)propanoyl-CoA + Acceptor <=> 3-(Methylthio)acryloyl-CoA + Reduced acceptor (R11130, EC 1.3.99.41). Catalysed by 3-(methylsulfanyl)propanoyl-CoA dehydrogenase: RVY76_02070, RVY76_10470.
4. 3-(Methylthio)acryloyl-CoA <=> Methanethiol + Acetaldehyde. 3-(Methylthio)acryloyl-CoA + 2 H2O <=> Acetaldehyde + Methanethiol + CoA + CO2 (R10936, EC 4.2.1.155). Catalysed by (methylthio)acryloyl-CoA hydratase: RVY76_09350.

[Further reactions]
* Acetyl-CoA <=> Malonyl-CoA. ATP + Acetyl-CoA + HCO3- <=> ADP + Orthophosphate + Malonyl-CoA (R00742, EC 6.4.1.2). Catalysed by acetyl-CoA carboxylase, biotin carboxylase subunit: accC (RVY76_09470); acetyl-CoA carboxylase carboxyl transferase subunit alpha: RVY76_01430; acetyl-CoA carboxylase carboxyl transferase subunit beta: accD (RVY76_13565); acetyl-CoA carboxylase biotin carboxyl carrier protein: accB (RVY76_09465).
* 3-Hydroxypropionyl-CoA <=> Propenoyl-CoA. 3-Hydroxypropionyl-CoA <=> Propenoyl-CoA + H2O (R03045, EC 4.2.1.17). Catalysed by 3-hydroxyacyl-CoA dehydrogenase / enoyl-CoA hydratase / 3-hydroxybutyryl-CoA epimerase: RVY76_02050.
* 3-Methylfumaryl-CoA <=> (3S)-Citramalyl-CoA. 3-Methylfumaryl-CoA + H2O <=> (3S)-Citramalyl-CoA (R09282, EC 4.2.1.153). Catalysed by 3-methylfumaryl-CoA hydratase: RVY76_14510.
* Crotonoyl-CoA <=> (S)-3-Hydroxybutanoyl-CoA. (S)-3-Hydroxybutanoyl-CoA <=> Crotonoyl-CoA + H2O (R03026, EC 4.2.1.17). Catalysed by 3-hydroxyacyl-CoA dehydrogenase / enoyl-CoA hydratase / 3-hydroxybutyryl-CoA epimerase: RVY76_02050.
* (S)-3-Hydroxybutanoyl-CoA <=> Acetoacetyl-CoA. (S)-3-Hydroxybutanoyl-CoA + NAD+ <=> Acetoacetyl-CoA + NADH + H+ (R01975, EC 1.1.1.35). Catalysed by 3-hydroxyacyl-CoA dehydrogenase / enoyl-CoA hydratase / 3-hydroxybutyryl-CoA epimerase: RVY76_02050.
* Oxaloacetate + Acetyl-CoA <=> Citrate. Citrate + CoA <=> Acetyl-CoA + H2O + Oxaloacetate (R00351, EC 2.3.3.1). Catalysed by citrate synthase: gltA (RVY76_08155).
* Isocitrate <=> Oxalosuccinate. Isocitrate + NADP+ <=> Oxalosuccinate + NADPH + H+ (R01899, EC 1.1.1.42). Catalysed by isocitrate dehydrogenase: RVY76_04395.
* Oxalosuccinate <=> 2-Oxoglutarate. Oxalosuccinate <=> 2-Oxoglutarate + CO2 (R00268, EC 1.1.1.42). Catalysed by isocitrate dehydrogenase: RVY76_04395.
* 2-Oxoglutarate <=> L-Glutamate. L-Glutamate + NADP+ + H2O <=> 2-Oxoglutarate + Ammonia + NADPH + H+ (R00248, EC 1.4.1.13). Catalysed by glutamate synthase (NADPH) large chain: gltB (RVY76_00990); glutamate synthase (NADPH) small chain: RVY76_00985.
* 5-Oxopentanoate <=> Glutarate. 5-Oxopentanoate + NAD+ + H2O <=> Glutarate + NADH + H+ (R02401, EC 1.2.1.20). Catalysed by succinate-semialdehyde dehydrogenase / glutarate-semialdehyde dehydrogenase: RVY76_11875, RVY76_16460.
* Glutaryl-CoA <=> Crotonoyl-CoA. Glutaryl-CoA + Electron-transferring flavoprotein <=> Crotonoyl-CoA + Reduced electron-transferring flavoprotein + CO2 (R02488, EC 1.3.8.6). Catalysed by glutaryl-CoA dehydrogenase: RVY76_17030.
* L-Pipecolate <=> (S)-2,3,4,5-Tetrahydropyridine-2-carboxylate. (S)-2,3,4,5-Tetrahydropyridine-2-carboxylate <=> L-Pipecolate (R08414). Catalysed by L-pipecolate oxidase: RVY76_16325.
* L-2-Aminoadipate 6-semialdehyde <=> L-2-Aminoadipate (R13037). Catalysed by L-aminoadipate-semialdehyde dehydrogenase: RVY76_16320.
* 2-Oxoadipate <=> (R)-2-Hydroxyglutarate. 2-Oxoadipate + Oxygen <=> (R)-2-Hydroxyglutarate + CO2 (R13011, EC 1.13.11.93). Catalysed by 2-oxoadipate dioxygenase/decarboxylase: RVY76_16315.
* trans-Cinnamate <=> cis-3-(3-Carboxyethenyl)-3,5-cyclohexadiene-1,2-diol. trans-Cinnamate + Oxygen + NADH + H+ <=> cis-3-(3-Carboxyethenyl)-3,5-cyclohexadiene-1,2-diol + NAD+ (R06783, EC 1.14.12.19). Catalysed by 3-phenylpropionate/trans-cinnamate dioxygenase ferredoxin reductase component: RVY76_13515.
* 2-(1,2-Epoxy-1,2-dihydrophenyl)acetyl-CoA <=> 2-Oxepin-2(3H)-ylideneacetyl-CoA (R09837, EC 5.3.3.18). Catalysed by 2-(1,2-epoxy-1,2-dihydrophenyl)acetyl-CoA isomerase: RVY76_05190.
* 3-Oxo-5,6-dehydrosuberyl-CoA <=> 5-Carboxy-2-pentenoyl-CoA. 3-Oxo-5,6-dehydrosuberyl-CoA + CoA <=> 5-Carboxy-2-pentenoyl-CoA + Acetyl-CoA (R09839, EC 2.3.1.223). Catalysed by 2-(1,2-epoxy-1,2-dihydrophenyl)acetyl-CoA isomerase: RVY76_05190.
* 5-Carboxy-2-pentenoyl-CoA <=> (3S)-3-Hydroxyadipyl-CoA. 5-Carboxy-2-pentenoyl-CoA + H2O <=> (3S)-3-Hydroxyadipyl-CoA (R06942, EC 4.2.1.17). Catalysed by 3-hydroxyacyl-CoA dehydrogenase / enoyl-CoA hydratase / 3-hydroxybutyryl-CoA epimerase: RVY76_02050.
* (3S)-3-Hydroxyadipyl-CoA <=> 3-Oxoadipyl-CoA. (3S)-3-Hydroxyadipyl-CoA + NAD+ <=> 3-Oxoadipyl-CoA + NADH + H+ (R06941, EC 1.1.1.157, 1.1.1.35). Catalysed by 3-hydroxybutyryl-CoA dehydrogenase: RVY76_02345; 3-hydroxyacyl-CoA dehydrogenase / enoyl-CoA hydratase / 3-hydroxybutyryl-CoA epimerase: RVY76_02050.
* Acetate <=> Acetyl-CoA. ATP + Acetate + CoA <=> AMP + Diphosphate + Acetyl-CoA (R00235, EC 6.2.1.1). Catalysed by acetyl-CoA synthetase: RVY76_05600, acs (RVY76_09445).
* 10-Formyltetrahydrofolate <=> 5,10-Methenyltetrahydrofolate. 5,10-Methenyltetrahydrofolate + H2O <=> 10-Formyltetrahydrofolate + H+ (R01655, EC 3.5.4.9). Catalysed by methylenetetrahydrofolate dehydrogenase (NADP+) / methenyltetrahydrofolate cyclohydrolase: folD (RVY76_12515).
* 5,10-Methenyltetrahydrofolate <=> 5,10-Methylenetetrahydrofolate. 5,10-Methylenetetrahydrofolate + NADP+ <=> 5,10-Methenyltetrahydrofolate + NADPH (R01220, EC 1.5.1.5). Catalysed by methylenetetrahydrofolate dehydrogenase (NADP+) / methenyltetrahydrofolate cyclohydrolase: folD.
* 5,10-Methylenetetrahydrofolate <=> 5-Methyltetrahydrofolate. 5-Methyltetrahydrofolate + NAD+ <=> 5,10-Methylenetetrahydrofolate + NADH + H+ (R07168, EC 1.5.1.54). Catalysed by methylenetetrahydrofolate reductase (NADH): metF (RVY76_08740).
* 5-Aminopentanal <=> 5-Aminopentanoate. 5-Aminopentanal + NAD+ + H2O <=> 5-Aminopentanoate + NADH + H+ (R12215, EC 1.2.1.19). Catalysed by aminobutyraldehyde dehydrogenase: RVY76_01955.
* Maleamate <=> Maleic acid. Maleic acid + Ammonia <=> Maleamate + H2O (R03540, EC 3.5.1.107). Catalysed by maleamate amidohydrolase: RVY76_16855.
* (2R)-3-Sulfolactate <=> 3-Sulfopyruvate. (2R)-3-Sulfolactate + NAD+ <=> 3-Sulfopyruvate + NADH + H+ (R07136, EC 1.1.1.37). Catalysed by malate dehydrogenase: mdh.
* D-Galactonate <=> 2-Dehydro-3-deoxy-D-galactonate. D-Galactonate <=> 2-Dehydro-3-deoxy-D-galactonate + H2O (R03033, EC 4.2.1.6). Catalysed by galactonate dehydratase: RVY76_13820, RVY76_16710.
* L-Aspartate <=> 4-Phospho-L-aspartate. ATP + L-Aspartate <=> ADP + 4-Phospho-L-aspartate (R00480, EC 2.7.2.4). Catalysed by aspartate kinase: RVY76_06040.
* 4-Phospho-L-aspartate <=> L-Aspartate 4-semialdehyde. L-Aspartate 4-semialdehyde + Orthophosphate + NADP+ <=> 4-Phospho-L-aspartate + NADPH + H+ (R02291, EC 1.2.1.11). Catalysed by aspartate-semialdehyde dehydrogenase: RVY76_10980.
* 5-Carboxymethyl-2-hydroxymuconate <=> 5-Carboxy-2-oxohept-3-enedioate (R04379, EC 5.3.3.10). Catalysed by 5-carboxymethyl-2-hydroxymuconate isomerase: RVY76_14770.
* L-Ribulose 5-phosphate <=> D-Xylulose 5-phosphate (R05850, EC 5.1.3.4). Catalysed by L-ribulose-5-phosphate 4-epimerase: RVY76_00410, araD (RVY76_16550).
* 3-Oxopropanoate <=> Acetyl-CoA. 3-Oxopropanoate + CoA + NAD+ <=> Acetyl-CoA + CO2 + NADH + H+ (R00705, EC 1.2.1.18, 1.2.1.27). Catalysed by malonate-semialdehyde dehydrogenase (acetylating) / methylmalonate-semialdehyde dehydrogenase: RVY76_09150.
* 3-Oxopropanoate <=> Acetyl-CoA. 3-Oxopropanoate + CoA + NADP+ <=> Acetyl-CoA + CO2 + NADPH + H+ (R00706, EC 1.2.1.18). Catalysed by malonate-semialdehyde dehydrogenase (acetylating) / methylmalonate-semialdehyde dehydrogenase: RVY76_09150.
* D-Fructose 6-phosphate <=> D-Fructose 1,6-bisphosphate. ATP + D-Fructose 6-phosphate <=> ADP + D-Fructose 1,6-bisphosphate (R00756, EC 2.7.1.11). Catalysed by 6-phosphofructokinase 2: RVY76_03555.
* Oxaloacetate <=> Phosphoenolpyruvate. ATP + Oxaloacetate <=> ADP + Phosphoenolpyruvate + CO2 (R00341, EC 4.1.1.49). Catalysed by phosphoenolpyruvate carboxykinase (ATP): RVY76_02310.
* (S)-Malate <=> Pyruvate + CO2. (S)-Malate + NADP+ <=> Pyruvate + CO2 + NADPH + H+ (R00216, EC 1.1.1.40). Catalysed by malate dehydrogenase (oxaloacetate-decarboxylating)(NADP+): RVY76_02005.
* Sulfate <=> Adenylyl sulfate. ATP + Sulfate <=> Diphosphate + Adenylyl sulfate (R00529, EC 2.7.7.4). Catalysed by sulfate adenylyltransferase: RVY76_11355.
* 3'-Phosphoadenylyl sulfate <=> Sulfite. Thioredoxin + 3'-Phosphoadenylyl sulfate <=> Thioredoxin disulfide + Sulfite + Adenosine 3',5'-bisphosphate (R02021, EC 1.8.4.8). Catalysed by phosphoadenosine phosphosulfate reductase: RVY76_05865.
* Sulfite <=> Hydrogen sulfide. Hydrogen sulfide + 3 NADP+ + 3 H2O <=> Sulfite + 3 NADPH + 3 H+ (R00858, EC 1.8.1.2). Catalysed by sulfite reductase (NADPH) hemoprotein beta-component: RVY76_05860.
* 2-Oxo-2,3-dihydrofuran-5-acetate <=> 3-Oxoadipate. 2-Oxo-2,3-dihydrofuran-5-acetate + H2O <=> 3-Oxoadipate (R02991, EC 3.1.1.24). Catalysed by 3-oxoadipate enol-lactonase: pcaD (RVY76_12145), pcaD (RVY76_14780).
* (Z)-But-2-ene-1,2,3-tricarboxylate <=> (2S,3R)-3-Hydroxybutane-1,2,3-tricarboxylate. (2S,3R)-3-Hydroxybutane-1,2,3-tricarboxylate <=> (Z)-But-2-ene-1,2,3-tricarboxylate + H2O (R04425, EC 4.2.1.99). Catalysed by aconitate hydratase A / 2-methylisocitrate dehydratase: acnA.
* Acetaldehyde <=> Acetate. Acetaldehyde + NAD+ + H2O <=> Acetate + NADH + H+ (R00710, EC 1.2.1.3). Catalysed by aldehyde dehydrogenase (NAD+): RVY76_09950, RVY76_15920, RVY76_16355, RVY76_16385.
* Glycolate <=> Glyoxylate. Glycolate + NADP+ <=> Glyoxylate + NADPH + H+ (R00465, EC 1.1.1.79). Catalysed by glyoxylate/hydroxypyruvate reductase: RVY76_00205, RVY76_16440.
* Glycolate <=> Glyoxylate. Glycolate + Oxygen <=> Glyoxylate + Hydrogen peroxide (R00475, EC 1.1.3.15). Catalysed by glycolate dehydrogenase FAD-linked subunit: RVY76_04765; glycolate dehydrogenase FAD-binding subunit: glcE (RVY76_04770); glycolate dehydrogenase iron-sulfur subunit: glcF (RVY76_04775).
* Glycolate <=> Glyoxylate. Glycolate + Acceptor <=> Glyoxylate + Reduced acceptor (R00476, EC 1.1.99.14). Catalysed by glycolate dehydrogenase FAD-linked subunit: RVY76_04765; glycolate dehydrogenase FAD-binding subunit: glcE; glycolate dehydrogenase iron-sulfur subunit: glcF.
* Glycolate <=> Glyoxylate. Glycolate + NAD+ <=> Glyoxylate + NADH + H+ (R00717, EC 1.1.1.26). Catalysed by glyoxylate reductase: RVY76_01330.
* Fumarate + Acetoacetate <=> 4-Fumarylacetoacetate. Acetoacetate + Fumarate <=> 4-Fumarylacetoacetate + H2O (R01364, EC 3.7.1.2). Catalysed by fumarylacetoacetate (FAA) hydrolase: RVY76_15870.
* (S)-Malate <=> Glyoxylate. (S)-Malate + CoA <=> Acetyl-CoA + H2O + Glyoxylate (R00472, EC 2.3.3.9). Catalysed by malate synthase: RVY76_09545.
* Pyruvate <=> Phosphoenolpyruvate. ATP + Pyruvate <=> ADP + Phosphoenolpyruvate (R00200, EC 2.7.1.40). Catalysed by pyruvate kinase: pyk (RVY76_01410).
